AGORA2 Sarcina nov ERR1022347: Vitamin B6 metabolism
Organism: Sarcina nov ERR1022347
5 reactions and 2 genes.

- D-Erythrose 4-phosphate + Water + Nicotinamide adenine dinucleotide <-> 4-Phospho-D-erythronate + 2 proton + Nicotinamide adenine dinucleotide - reduced in the cytosol. Erythrose 4-phosphate dehydrogenase (EC 1.2.1.72), encoded by ERR1022347.contigs.RAST.CDS.1814. MetaNetX MNXR1822.
- Glyceraldehyde 3-phosphate + L-glutamine + D-ribulose 5-phosphate(2-) -> L-glutamate + 3 Water + proton + hydrogenphosphate + Pyridoxal 5-phosphate in the cytosol. Pyridoxine biosynthesis glutamine amidotransferase (EC 2.4.2.-), no gene assigned. MetaNetX MNXR79873.
- ATP + Pyridoxamine -> ADP + proton + Pyridoxamine 5-phosphate in the cytosol. Pyridoxamine Kinase (EC 2.7.1.35), encoded by ERR1022347.contigs.RAST.CDS.742. Rhea 25107; KEGG R02493; MetaNetX MNXR103357.
- ATP + Pyridoxal -> ADP + proton + Pyridoxal 5-phosphate in the cytosol. Pyridoxal Kinase (EC 2.7.1.35), encoded by ERR1022347.contigs.RAST.CDS.742. Rhea 10227; KEGG R00174; MetaNetX MNXR103361.
- ATP + Pyridoxine -> ADP + proton + Pyridoxine 5-phosphate in the cytosol. Pyridoxine Kinase (EC 2.7.1.35), encoded by ERR1022347.contigs.RAST.CDS.742. Rhea 25111; KEGG R01909; MetaNetX MNXR103362.

Genes: ERR1022347.contigs.RAST.CDS.1814, ERR1022347.contigs.RAST.CDS.742